model_modified (SysBioChalmers/EnzymeConstrained_humanModels): Glycosphingolipid biosynthesis-globo series
Organism: Homo sapiens
6 reactions and 10 genes.

reaction | equation | compartment | EC | gene rule | PMID
HMR_0803: Alpha-Galactosidase | globotriaosylceramide + H2O -> galactose + LacCer pool | cytosol | 3.2.1.22 | GLA | -
HMR_0807: Beta-N-Acetylhexosaminidase | globoside + H2O -> globotriaosylceramide + N-acetylgalactosamine | cytosol | 3.2.1.52 | HEXB or HEXD or HEXA | -
HMR_0809: HMR 0809 | globoside + UDP-galactose -> galactosylgloboside + H+ + UDP | cytosol | 2.4.1.- | B3GALT5 | -
HMR_0812: Beta-Galactoside Alpha-2, 3-Sialyltransferase | CMP-N-acetylneuraminate + galactosylgloboside -> CMP + monosialylgalactosylgloboside | cytosol | 2.4.99.4 | ST3GAL1 or ST3GAL4 or ST3GAL2 | -
HMR_0810: Globoside Alpha-N-Acetylgalactosaminyltransferase | globoside + UDP-N-acetyl-D-galactosamine -> H+ + IV3GalNAca-Gb4Cer + UDP | cytosol | 2.4.1.88 | GBGT1 | -
HMR_0811: Alpha-N-Acetylgalactosaminidase | H2O + IV3GalNAca-Gb4Cer -> globoside + N-acetylgalactosamine | cytosol | 3.2.1.49 | NAGA | -